Organism: Bacteroides sp. 2_2_4
Category: Metabolite Pathway / Metabolic
Propagated by homology from SMP0001053

Reactions among these elements
1. PG(18:1(9Z)/14:0) + PG(14:0/16:0) => Glycerol + CL(14:0/16:0/18:1(9Z)/14:0); catalysed by cardiolipin synthase
2. PA(14:0/16:0) + Hydrogen Ion + Cytidine triphosphate => Pyrophosphate + CDP-DG(14:0/16:0); catalysed by Phosphatidate cytidylyltransferase

Proteins
Glycerol-3-phosphate dehydrogenase; 1-acyl-sn-glycerol-3-phosphate acyltransferase; Phosphatidate cytidylyltransferase; Cardiolipin synthase; Phosphatidylglycerophosphatase A; Pyruvate dehydrogenase

Genes in the diagram
BSCG_03303, BSCG_00813, cdsA, BSCG_03400, BSCG_01943, BSCG_05808, BSCG_00646, pgpA, BSCG_04327

Metabolites
acyl-[acp] ; a holo-[acyl-carrier protein]; Carbon dioxide; CDP-DG(14:0/16:0); CDP-DG(18:1(9Z)/14:0); CL(14:0/16:0/18:1(9Z)/14:0); Coenzyme A; Cytidine monophosphate; Cytidine triphosphate; Dihydroxyacetone phosphate; Ethanolamine; Glycerol; Glycerol 3-phosphate; Hydrogen Ion; L-Serine; LysoPA(14:0/0:0); NADP; NADPH; PA(14:0/16:0); PE(14:0/16:0); PG(14:0/16:0); PG(18:1(9Z)/14:0); PGP(18:1(9Z)/14:0); Phosphate; Protein; PS(14:0/16:0); Pyrophosphate; Tetradecanoyl-CoA ; Water

Description
Phospholipids are membrane components in E. coli. The major phospholipids of E. coli are phosphatidylethanolamine, phosphatidylglycerol, and cardiolipin. All phospholipids contain sn-glycerol-3-phosphate esterified with fatty acids at the sn-1 and sn-2 positions. The reaction starts from a glycerone phosphate (dihydroxyacetone phosphate) produced in glycolysis. The glycerone phosphate is transformed into an sn-glycerol 3-phosphate (glycerol 3 phosphate) by NADPH-driven glycerol-3-phosphate dehydrogenase. sn-Glycerol 3-phosphate is transformed to a 1-acyl-sn-glycerol 3-phosphate (lysophosphatidic acid). This can be achieved by an sn-glycerol-3-phosphate acyltransferase that interacts either with a long-chain acyl-CoA or with an acyl-[acp]. The 1-acyl-sn-glycerol 3-phosphate is transformed into a 1,2-diacyl-sn-glycerol 3-phosphate (phosphatidic acid) through a 1-acylglycerol-3-phosphate O-acyltransferase. This compound is then converted into a CPD-diacylglycerol through a CTP phosphatidate cytididyltransferase. CPD-diacylglycerol can be transformed either into an L-1-phosphatidylserine or an L-1-phosphatidylglycerol-phosphate through a phosphatidylserine synthase or a phosphatidylglycerophosphate synthase, respectively. The L-1-phosphatidylserine transforms into L-1-phosphatidylethanolamine through a phosphatidylserine decarboxylase. On the other hand, L-1-phosphatidylglycerol-phosphate gets transformed into an L-1-phosphatidyl-glycerol through a phosphatidylglycerophosphatase. These 2 products combine to produce a cardiolipin and an ethanolamine. The L-1 phosphatidyl-glycerol can also interact with cardiolipin synthase resulting in a glycerol and a cardiolipin.

Pathway: Phospholipid Biosynthesis CL(14:0/16:0/18:1(9Z)/14:0) (SMP0585216)